Tryptophan metabolism in Polaromonas naphthalenivorans (strain CJ2)
Subsystem of Path2Models BMID000000141582, a genome-scale metabolic model of Polaromonas naphthalenivorans (strain CJ2). It holds 27 reactions and 44 genes.
The model assigns no subsystems; reactions are grouped by the KEGG pathway of their KEGG reaction, so a group may be only a fragment of its pathway. Arrows are two-way because the pipeline did not curate directions.

1. (S)-3-Hydroxybutanoyl-CoA hydro-lyase (MNXR1863_i), EC 4.2.1.-, 4.2.1.116, 4.2.1.17, 4.2.1.55
   H2O + crotonoyl-CoA(4-) <-> (S)-3-hydroxybutanoyl-CoA(4-)  (intracellular)
   Genes: Pnap_3369 or MetaCyc_GJ8X_1240_MONOMER or MetaCyc_GJ8X_2162_MONOMER or MetaCyc_GJ8X_2910_MONOMER or MetaCyc_GJ8X_2981_MONOMER or MetaCyc_GJ8X_3417_MONOMER

2. (S)-3-Hydroxybutanoyl-CoA:NAD+ oxidoreductase (MNXR2899_i), EC 1.1.1.157, 1.1.1.211, 1.1.1.35
   H(+) + NADH(2-) + acetoacetyl-CoA(4-) <-> (S)-3-hydroxybutanoyl-CoA(4-) + NAD(+)  (intracellular)
   Genes: Pnap_1842 or Pnap_3476 or Pnap_1915 or Pnap_2940

3. 2-oxoadipate dehydrogenase complex (MNXR103_i), EC 1.2.1.52, 1.2.4.2, 1.8.1.4, 2.3.1.61
   CoA + 2-oxoadipate(2-) + NAD(+) <-> NADH(2-) + CO(2) + glutaryl-CoA(5-)  (intracellular)
   Genes: Pnap_1856

4. Glutaryl-CoA:(acceptor) 2,3-oxidoreductase (decarboxylating) (MNXR58248_i), EC 1.3.8.6, 1.3.99.7
   CO(2) + crotonoyl-CoA(4-) + a reduced electron-transfer flavoprotein <-> Electron-transferring flavoprotein + glutaryl-CoA(5-)  (intracellular)
   Genes: Pnap_1133 or Pnap_2130

5. L-tryptophan:oxygen 2-oxidoreductase (decarboxylating) (MNXR7538_i), EC 1.13.12.3
   dioxygen + L-tryptophan zwitterion <-> CO(2) + H2O + indole-3-acetamide  (intracellular)

6. Indole-3-acetamide amidohydrolase (MNXR55042_i), EC 3.5.1.4
   H2O + indole-3-acetamide <-> NH4(+) + indole-3-acetate  (intracellular)
   Genes: MetaCyc_GJ8X_4832_MONOMER or MetaCyc_GJ8X_35_MONOMER or MetaCyc_GJ8X_171_MONOMER or MetaCyc_GJ8X_1785_MONOMER

7. Indole-3-acetaldehyde:NAD+ oxidoreductase (MNXR654_i), EC 1.2.1.3
   H2O + indole-3-acetaldehyde + NAD(+) <-> 2 H(+) + NADH(2-) + indole-3-acetate  (intracellular)
   Genes: Pnap_1598 or Pnap_1691 or Pnap_2664 or Pnap_3013 or MetaCyc_GJ8X_3059_MONOMER

8. 3-Indoleacetonitrile aminohydrolase (MNXR3912_i), EC 3.5.5.1
   H(+) + indole-3-acetonitrile + 2 H2O <-> H(+) + NH4(+) + indole-3-acetate  (intracellular)
   Genes: Pnap_3896 or Pnap_4743 or MetaCyc_GJ8X_2138_MONOMER or MetaCyc_GJ8X_3951_MONOMER or MetaCyc_GJ8X_4124_MONOMER or MetaCyc_GJ8X_4958_MONOMER

9. 5-Hydroxykynurenamine:oxygen oxidoreductase(deaminating)(flavin-containing) (MNXR280_i), EC 1.4.3.4
   H2O + 5-hydroxykynurenamine + dioxygen <-> NH4(+) + H2O + hydrogen peroxide + quinoline-4,6-diol  (intracellular)
   Genes: Pnap_1588

10. 3-Hydroxykynurenamine:oxygen oxidoreductase(deaminating)(flavin-containing) (MNXR54910_i), EC 1.4.3.4
   dioxygen + 3-Hydroxykynurenamine <-> NH4(+) + hydrogen peroxide + quinoline-4,8-diol  (intracellular)
   Genes: Pnap_1588

11. 5-Hydroxytryptamine:oxygen oxidoreductase(deaminating)(flavin-containing) (MNXR276_i), EC 1.4.3.21, 1.4.3.22, 1.4.3.4
   H(+) + H2O + serotonin + dioxygen <-> H(+) + (5-hydroxyindol-3-yl)acetaldehyde + NH4(+) + hydrogen peroxide  (intracellular)
   Genes: Pnap_1588

12. 5-Hydroxyindoleacetaldehyde:NAD+ oxidoreductase (MNXR275_i), EC 1.2.1.3
   2 H(+) + NADH(2-) + (5-hydroxyindol-3-yl)acetate <-> (5-hydroxyindol-3-yl)acetaldehyde + H2O + NAD(+)  (intracellular)
   Genes: Pnap_1598 or Pnap_1691 or Pnap_2664 or Pnap_3013 or MetaCyc_GJ8X_3059_MONOMER

13. 5-hydroxyindoleacetaldehyde:oxygen oxidoreductase (MNXR274_i), EC 1.2.3.1
   H(+) + (5-hydroxyindol-3-yl)acetate + hydrogen peroxide <-> (5-hydroxyindol-3-yl)acetaldehyde + H2O + dioxygen  (intracellular)
   Genes: Pnap_1598 or Pnap_1691 or Pnap_2664 or Pnap_3013

14. R02670 (MNXR46091_i), EC 1.11.1.21, 1.11.1.6
   2 H(+) + 2 hydrogen peroxide + 2 superoxide + Cinnavalininate <-> 2 3-hydroxyanthranilate + 4 dioxygen  (intracellular)
   Genes: Pnap_1830 or Pnap_1993 or Pnap_2662

15. 3-Hydroxy-L-kynurenine hydrolase (MNXR2978_i), EC 3.7.1.3
   H2O + 3-hydroxy-L-kynurenine zwitterion <-> H(+) + L-alanine zwitterion + 3-hydroxyanthranilate  (intracellular)
   Genes: Pnap_3019 or MetaCyc_GJ8X_3065_MONOMER

16. 3-Hydroxyanthranilate:oxygen 3,4-oxidoreductase (decyclizing) (MNXR153_i), EC 1.13.11.6
   H(+) + cis,cis-2-amino-3-(3-oxoprop-1-enyl)but-2-enedioate <-> 3-hydroxyanthranilate + dioxygen  (intracellular)

17. L-tryptophan:oxygen 2,3-oxidoreductase (decyclizing) (MNXR5138_i), EC 1.13.11.11, 1.13.11.52
   dioxygen + L-tryptophan zwitterion <-> N-formyl-L-kynurenine zwitterion  (intracellular)
   Genes: Pnap_3020

18. N-Formyl-L-kynurenine amidohydrolase (MNXR2258_i), EC 3.5.1.9
   H(+) + L-kynurenine zwitterion + formate <-> N-formyl-L-kynurenine zwitterion + H2O  (intracellular)
   Genes: Pnap_3018

19. Formylkynurenine hydrolase (MNXR3226_i), EC 3.7.1.3
   H(+) + N-formylanthranilate + L-alanine zwitterion <-> N-formyl-L-kynurenine zwitterion + H2O  (intracellular)
   Genes: Pnap_3019

20. Tryptamine:oxygen oxidoreductase(deaminating) (MNXR5148_i), EC 1.4.3.21, 1.4.3.22, 1.4.3.4
   H(+) + H2O + dioxygen + tryptaminium <-> H(+) + NH4(+) + hydrogen peroxide + indole-3-acetaldehyde  (intracellular)
   Genes: Pnap_1588

21. L-Kynurenine,NADPH:oxygen oxidoreductase (3-hydroxylating) (MNXR3185_i), EC 1.14.13.9
   H2O + NADP(+) + 3-hydroxy-L-kynurenine zwitterion <-> H(+) + L-kynurenine zwitterion + dioxygen + NADPH  (intracellular)

22. L-Kynurenine hydrolase (MNXR3184_i), EC 3.7.1.3
   H2O + L-kynurenine zwitterion <-> H(+) + anthranilate + L-alanine zwitterion  (intracellular)
   Genes: Pnap_3019 or MetaCyc_GJ8X_3065_MONOMER

23. N-Formylanthranilate amidohydrolase (MNXR9861_i), EC 3.5.1.9
   H2O + N-formylanthranilate <-> H(+) + anthranilate + formate  (intracellular)
   Genes: Pnap_3018

24. Aryl-formylamine amidohydrolase (MNXR9863_i), EC 3.5.1.9
   H2O + 5-hydroxy-N-formylkynurenine <-> H(+) + 5-hydroxy-L-kynurenine + formate  (intracellular)
   Genes: Pnap_3018

25. Indole-3-acetamide hydro-lyase (MNXR15529_i), EC 4.2.1.84
   indole-3-acetamide <-> indole-3-acetonitrile + H2O  (intracellular)
   Genes: MetaCyc_GJ8X_2138_MONOMER

26. Acetyl-CoA:acetyl-CoA C-acetyltransferase (MNXR341_i), EC 2.3.1.16, 2.3.1.9
   CoA + acetoacetyl-CoA(4-) <-> 2 acetyl-CoA(4-)  (intracellular)
   Genes: Pnap_0060 or Pnap_0458 or Pnap_0797 or Pnap_0867 or Pnap_1159 or Pnap_1843 or Pnap_2136 or Pnap_2804

27. R04293 (MNXR4558_i)
   H2O + quinolinate(2-) <-> cis,cis-2-amino-3-(3-oxoprop-1-enyl)but-2-enedioate  (intracellular)